One subsystem of Lactobacillus zymae DSM 19395 (Tjmoutinho/Lactobacillus), a genome-scale metabolic model of Levilactobacillus zymae DSM 19395: 3 reactions and 1 gene.
The model file names no subsystems; reactions are grouped by the subsystem or pathway that their identifiers have in BiGG, VMH, KEGG or MetaCyc, so a group may be only a fragment of its pathway.

- ATP + CoA + Palmitate => PPi + AMP + H+ + Palmitoyl-CoA in the cytosol. Palmitate:CoA ligase (AMP-forming) (EC 6.2.1.3), encoded by 1423817_._3_._peg_._806.
- ocdca + ACP => H2O + Octadecanoyl-ACP in the cytosol. fatty-acyl-ACP hydrolase (EC 3.1.2.14), no gene assigned.
- CoA + CO2 + Acetoacetyl-ACP => Acetyl-CoA + Malonyl-acyl-carrierprotein- in the cytosol. FabH (EC 2.3.1.180), no gene assigned.

Subsystem: Fatty acid biosynthesis